Glutamicibacter_sp_S1_bc1_testmultiplegenomes (TheMEMOLab/SalmonMicrobialGenomeAtlas_SMGA): Starch and sucrose metabolism
Organism: an organism or community that the file does not name
5 reactions and 7 genes.
The model file names no subsystems; reactions are grouped by the subsystem or pathway that their identifiers have in BiGG, VMH, KEGG or MetaCyc, so a group may be only a fragment of its pathway.

reaction | equation | compartment | EC | gene rule | PMID
maltose glucohydrolase | H2O + Maltose -> 2 D-Glucose | cytosol | 3.2.1.20 | Glutamicibacter_sp._S1_bc1__testmultiplegenomes.RAST.CDS.3409 or Glutamicibacter_sp._S1_bc1__testmultiplegenomes.RAST.CDS.3408 | -
Maltose phosphate 1 beta D glucosyltransferase | Phosphate + Maltose <-> D-Glucose + Beta D Glucose 1 phosphate | cytosol | 2.4.1.8 | Glutamicibacter_sp._S1_bc1__testmultiplegenomes.RAST.CDS.2034 | -
alpha alpha Trehalose orthophosphate beta D glucosyltransferase | Phosphate + Trehalose <-> D-Glucose + Beta D Glucose 1 phosphate | cytosol | 2.4.1.64 | Glutamicibacter_sp._S1_bc1__testmultiplegenomes.RAST.CDS.2034 and Glutamicibacter_sp._S1_bc1__testmultiplegenomes.RAST.CDS.2034 | -
cellobiose glucohydrolase | H2O + Cellobiose -> 2 D-Glucose | cytosol | 3.2.1.21, 3.2.1.74 | Glutamicibacter_sp._S1_bc1__testmultiplegenomes.RAST.CDS.1497 or Glutamicibacter_sp._S1_bc1__testmultiplegenomes.RAST.CDS.2483 or Glutamicibacter_sp._S1_bc1__testmultiplegenomes.RAST.CDS.2186 | -
Trehalose 6 phosphate phosphohydrolase | H2O + Alpha,alpha'-Trehalose 6-phosphate -> Phosphate + Trehalose | cytosol | 3.1.3.12 | Glutamicibacter_sp._S1_bc1__testmultiplegenomes.RAST.CDS.2530 | -